One subsystem of Generic genome-scale metabolic model of Homo sapiens (QuantitativeBiology/ai-hackathon-humangem), a genome-scale metabolic model of Homo sapiens: 155 reactions and 509 genes.

- 8-peroxy-docosahexaenoate + H+ <-> DHA + O2- in the cytosol. 8-peroxy-docosahexaenoate to DHA conversion, no gene assigned. PMID 10694406.
- 7-peroxy-docosahexaenoate + H+ <-> DHA + O2- in the cytosol. 7-peroxy-docosahexaenoate to DHA conversion, no gene assigned. PMID 10694406.
- 11-peroxy-docosahexaenoate + H+ <-> DHA + O2- in the cytosol. 11-peroxy-docosahexaenoate to DHA conversion, no gene assigned. PMID 10694406.
- 14-peroxy-docosahexaenoate + H+ <-> DHA + O2- in the cytosol. 14-peroxy-docosahexaenoate to DHA conversion, no gene assigned. PMID 10694406.
- 16-peroxy-docosahexaenoate + H+ <-> DHA + O2- in the cytosol. 16-peroxy-docosahexaenoate to DHA conversion, no gene assigned. PMID 10694406.
- 17-peroxy-docosahexaenoate + H+ <-> DHA + O2- in the cytosol. 17-peroxy-docosahexaenoate to DHA conversion, no gene assigned. PMID 10694406.
- 2 DHA + 3 O2 -> 11-peroxy-docosahexaenoate + 4-hydroperoxy-H4-neuroprostane + H+ in the cytosol. DHA to 11-peroxy-docosahexaenoate conversion, no gene assigned. PMID 12088281, 10694406.
- 4-hydroperoxy-H4-neuroprostane + 2 H+ <-> 4-hydroxy-D4-neuroprostane + H2O in the cytosol. 4-hydroperoxy-H4-neuroprostane to 4-hydroxy-D4-neuroprostane conversion, no gene assigned. PMID 12088281, 10694406.
- 4-hydroperoxy-H4-neuroprostane + 2 H+ <-> 4-hydroxy-E4-neuroprostane + H2O in the cytosol. 4-hydroperoxy-H4-neuroprostane to 4-hydroxy-E4-neuroprostane conversion, no gene assigned. PMID 12088281, 10694406.
- 2 DHA + 3 O2 -> 11-peroxy-docosahexaenoate + 7-hydroperoxy-H4-neuroprostane + H+ in the cytosol. DHA to 11-peroxy-docosahexaenoate conversion, no gene assigned. PMID 12088281, 10694406.
- 7-hydroperoxy-H4-neuroprostane + ascorbate <-> 7-hydroxy-E4-neuroprostane + dehydroascorbic acid + H2O in the cytosol. 7-hydroperoxy-H4-neuroprostane to 7-hydroxy-E4-neuroprostane conversion, no gene assigned. PMID 10694406, 12088281, 10694406, 12088281.
- 7-hydroperoxy-H4-neuroprostane + ascorbate <-> 7-hydroxy-D4-neuroprostane + dehydroascorbic acid + H2O in the cytosol. 7-hydroperoxy-H4-neuroprostane to 7-hydroxy-D4-neuroprostane conversion, no gene assigned. PMID 12088281, 10694406.
- 10-hydroperoxy-H4-neuroprostane + ascorbate <-> 10-hydroxy-E4-neuroprostane + dehydroascorbic acid + H2O in the cytosol. 10-hydroperoxy-H4-neuroprostane to 10-hydroxy-E4-neuroprostane conversion, no gene assigned. PMID 12088281, 10694406.
- 10-hydroperoxy-H4-neuroprostane + ascorbate <-> 10-hydroxy-D4-neuroprostane + dehydroascorbic acid + H2O in the cytosol. 10-hydroperoxy-H4-neuroprostane to 10-hydroxy-D4-neuroprostane conversion, no gene assigned. PMID 12088281, 10694406.
- 11-hydroperoxy-H4-neuroprostane + ascorbate <-> 11-hydroxy-E4-neuroprostane + dehydroascorbic acid + H2O in the cytosol. 11-hydroperoxy-H4-neuroprostane to 11-hydroxy-E4-neuroprostane conversion, no gene assigned. PMID 10694406, 12088281, 10694406, 12088281.
- 11-hydroperoxy-H4-neuroprostane + ascorbate <-> 11-hydroxy-D4-neuroprostane + dehydroascorbic acid + H2O in the cytosol. 11-hydroperoxy-H4-neuroprostane to 11-hydroxy-D4-neuroprostane conversion, no gene assigned. PMID 12088281, 10694406.
- 13-hydroperoxy-H4-neuroprostane + ascorbate <-> 13-hydroxy-E4-neuroprostane + dehydroascorbic acid + H2O in the cytosol. 13-hydroperoxy-H4-neuroprostane to 13-hydroxy-E4-neuroprostane conversion, no gene assigned. PMID 12088281, 10694406.
- 14-hydroperoxy-H4-neuroprostane + ascorbate <-> 14-hydroxy-E4-neuroprostane + dehydroascorbic acid + H2O in the cytosol. 14-hydroperoxy-H4-neuroprostane to 14-hydroxy-E4-neuroprostane conversion, no gene assigned. PMID 12088281, 10694406.
- 14-hydroperoxy-H4-neuroprostane + ascorbate <-> 14-hydroxy-D4-neuroprostane + dehydroascorbic acid + H2O in the cytosol. 14-hydroperoxy-H4-neuroprostane to 14-hydroxy-D4-neuroprostane conversion, no gene assigned. PMID 12088281, 10694406.
- 20-hydroperoxy-H4-neuroprostane + ascorbate <-> 20-hydroxy-D4-neuroprostane + dehydroascorbic acid + H2O in the cytosol. 20-hydroperoxy-H4-neuroprostane to 20-hydroxy-D4-neuroprostane conversion, no gene assigned. PMID 12088281, 10694406.
- 20-hydroperoxy-H4-neuroprostane + ascorbate <-> 20-hydroxy-E4-neuroprostane + dehydroascorbic acid + H2O in the cytosol. 20-hydroperoxy-H4-neuroprostane to 20-hydroxy-E4-neuroprostane conversion, no gene assigned. PMID 12088281, 10694406.
- dehydroascorbic acid + H2O + peptidylamidoglycolate <-> ascorbate + O2 + peptidylglycine in the cytosol. [peptide]-glycine,ascorbate:oxygen oxidoreductase (2-hydroxylating) (EC 1.14.17.3), encoded by PAM.
- 10-peroxy-docosahexaenoate + ascorbate + O2 -> 14-hydroperoxy-H4-neuroprostane + monodehydroascorbate in the cytosol. 10-peroxy-docosahexaenoate to 14-hydroperoxy-H4-neuroprostane conversion, no gene assigned. PMID 12088281, 10694406.
- 2 DHA + 3 O2 -> 10-hydroperoxy-H4-neuroprostane + 14-peroxy-docosahexaenoate + H+ in the cytosol. DHA to 10-hydroperoxy-H4-neuroprostane conversion, no gene assigned. PMID 12088281, 10694406.
- 2 DHA + 3 O2 -> 11-hydroperoxy-H4-neuroprostane + 7-peroxy-docosahexaenoate + H+ in the cytosol. DHA to 11-hydroperoxy-H4-neuroprostane conversion, no gene assigned. PMID 12088281, 10694406.
- 2 DHA + 3 O2 -> 13-hydroperoxy-H4-neuroprostane + 17-peroxy-docosahexaenoate + H+ in the cytosol. DHA to 13-hydroperoxy-H4-neuroprostane conversion, no gene assigned. PMID 12088281, 10694406.
- 13-hydroperoxy-H4-neuroprostane + 2 H+ <-> 13-hydroxy-D4-neuroprostane + H2O in the cytosol. 13-hydroperoxy-H4-neuroprostane to 13-hydroxy-D4-neuroprostane conversion, no gene assigned. PMID 12088281, 10694406.
- 2 DHA + 3 O2 -> 14-peroxy-docosahexaenoate + 17-hydroperoxy-H4-neuroprostane + H+ in the cytosol. DHA to 14-peroxy-docosahexaenoate conversion, no gene assigned. PMID 12088281, 10694406.
- 17-hydroperoxy-H4-neuroprostane + 2 H+ <-> 17-hydroxy-E4-neuroprostane + H2O in the cytosol. 17-hydroperoxy-H4-neuroprostane to 17-hydroxy-E4-neuroprostane conversion, no gene assigned. PMID 12088281, 10694406.
- 17-hydroperoxy-H4-neuroprostane + 2 H+ <-> 17-hydroxy-D4-neuroprostane + H2O in the cytosol. 17-hydroperoxy-H4-neuroprostane to 17-hydroxy-D4-neuroprostane conversion, no gene assigned. PMID 12088281, 10694406.
- 2 DHA + 3 O2 -> 16-peroxy-docosahexaenoate + 20-hydroperoxy-H4-neuroprostane + H+ in the cytosol. DHA to 16-peroxy-docosahexaenoate conversion, no gene assigned. PMID 12088281, 10694406.
- cocaine + H2O -> benzoate + ecgonine-methyl ester + H+ in the cytosol. cocaine benzoylhydrolase (EC 3.1.1.1, 3.1.1.84, 3.1.1.56), encoded by CES5A or CES3 or CES2 or CES1.
- cocaine + H2O -> benzoate + ecgonine-methyl ester + H+ in the endoplasmic reticulum. cocaine benzoylhydrolase (EC 3.1.1.84), encoded by CES2.
- ecgonine-methyl ester + H2O -> ecgonine + H+ + methanol in the endoplasmic reticulum. arylacetamide deacetylase (ecgonine-methyl ester) (EC 3.1.1.3), encoded by AADAC.
- dextrin + H2O -> dextrin(n-1) + glucose in the cytosol. Dextrin 6-alpha-D-glucanohydrolase (EC 3.2.1.3, 3.2.1.10), encoded by SI or KANSL3 or MGAM.
- H2O + isomaltose -> 2 glucose in the extracellular. Isomaltose 6-alpha-D-glucanohydrolase (EC 3.2.1.10), encoded by SI. PMID 17194452.
- 1-deoxy-1-(N6-lysino)-D-fructose + ATP <-> ADP + fructoselysine-3-phosphate + H+ in the cytosol. fructosamine 3 kinase (1-deoxy-1-(N6-lysino)-D-fructose) (EC 2.7.1.-), encoded by FN3K. PMID 11016445, 11016445.
- ADP + fructoseglycine-ketone-3-phosphate + H+ <-> ATP + fructoseglycine in the cytosol. fructoseglycine-ketone-3-phosphate to fructoseglycine conversion (EC 2.7.1.-), encoded by FN3KRP or FN3K or FGGY. PMID 11016445, 11016445.
- H2O + neurotensin -> neurotensin 1-10 + neurotensin 11-13 in the cytosol. neurolysin (neurotensin) (EC 3.4.24.16), encoded by NLN. PMID 11284698, 9257187, 8869556.
- dynorphin A-(1-8) + H2O -> dynorphin A-(1-5) + dynorphin A-(6-8) in the cytosol. thimet oligopeptidase (dynorphin A-(1-8)) (EC 3.4.24.15), encoded by THOP1. PMID 11284698, 8373360.
- H+ + L-sorbose + NADH <-> L-iditol + NAD+ in the cytosol. L-iditol:NAD+ 2-oxidoreductase (EC 1.1.1.14), encoded by SORD. PMID 6870831.
- 2,3-cyclic-UMP + H2O -> 3-UMP + H+ in the cytosol. 2',3'-Cyclic UMP 3'-nucleotidohydrolase (EC 3.1.4.37), encoded by CNP. PMID 12225906, 12225906, 12225906, 12225906.
- H2O + neuromedin B -> neuromedin B(1-3) + neuromedin B(4-10) in the cytosol. tripeptidyl peptidase (neuromedin B) (EC 3.4.14.9), encoded by TPP1. PMID 12038963.
- H2O + neuromedin N -> leucine + neuromedin N(1-4) in the cytosol. carboxypeptidase A (neuromedin N) (EC 3.4.17.1, 3.4.17.15), encoded by CPA1 or CPA2 or CPA5 or CPA3 or CPA6. PMID 1309362.
- hippurate + SAM -> H+ + O-methylhippurate + SAH in the cytosol. catechol O-methyltransferase (hippurate) (EC 2.1.1.6), encoded by COMT or LRRC51. PMID 4436409.
- 2 H2O + somatostatin -> alanine + glycine + somatostatin fragment 3-14 in the cytosol. tissue kallikrein (somatostatin) (EC 3.4.21.35), encoded by KLK1 or KLK2. PMID 9355730.
- H2O + TRH -> 5-oxoproline + histidyl-prolinamide in the cytosol. thyrotropin releasing hormone degrading enzyme (TRH) (EC 3.4.19.6), encoded by TRHDE. PMID 10491199.
- H2O + N-acetyl-seryl-aspartyl-lysyl-proline -> lysyl-proline + N-acetyl-seryl-aspartate in the cytosol. angiotensin I converting enzyme (N-acetyl-seryl-aspartyl-lysyl-proline) (EC 3.4.15.1), encoded by ACE. PMID 11244003.
- beta-casomorphin + H2O -> beta-casomorphin (1-6) + isoleucine in the cytosol. angiotensin I converting enzyme (beta-casomorphin) (EC 3.4.15.-), encoded by ACE2. PMID 10969042, 11815627.
- H2O + neocasomorphin -> isoleucine + neocasomorphin (1-5) in the cytosol. angiotensin I converting enzyme (neocasomorphin) (EC 3.4.15.-), encoded by ACE2. PMID 10969042, 11815627.
- apelin-13 + H2O -> apelin-(1-12) + phenylalanine in the cytosol. angiotensin I converting enzyme (apelin-13) (EC 3.4.15.-), encoded by ACE2. PMID 11815627, 10969042, 11384769.
- 2 H2O + kinetensin -> kinetensin 1-7 + leucine + phenylalanine in the cytosol. chymase (kinetensin) (EC 3.4.21.39), encoded by CMA1. PMID 1800960.
- H2O + kinetensin -> kinetensin 1-8 + leucine in the cytosol. carboxypeptidase A (kinetensin) (EC 3.4.17.1, 3.4.17.15), encoded by CPA1 or CPA2 or CPA5 or CPA3 or CPA6. PMID 1800960.
- 2 H2O + kinetensin -> kinetensin 1-3 + kinetensin 4-8 + leucine in the extracellular. tryptase (kinetensin) (EC 3.4.21.59), encoded by TPSD1 or TPSAB1 or TPSB2. PMID 1800960.
- H2O + P1,P4-bis(5-guanosyl)-tetraphosphate -> GMP + GTP + 2 H+ in the cytosol. P1,P4-bis(5'-guanosyl)-tetraphosphate guanylylhydrolase (EC 3.6.1.17), encoded by NUDT2.
- chitin + H2O -> chitin(n-1) + N-acetylglucosamine in the cytosol. [1,4-(N-Acetyl-beta-D-glucosaminyl)]n glycanohydrolase (EC 3.2.1.14), encoded by MANSC1 or CHIT1 or CHIA.
- glycoprotein-N-acetyl-D-glucosaminyl-phospho-D-mannose + H2O <-> glycoprotein-phospho-D-mannose + N-acetylglucosamine in the cytosol. N-acetylglucosamine-1-phosphodiester alpha-N-acetylglucosaminidase (EC 3.1.4.45), encoded by NAGPA.
- (ADP-D-ribosyl)n+1-acceptor + NAD+ <-> (ADP-D-ribosyl)n-acceptor + H+ + nicotinamide in the cytosol. NAD+:poly(adenosine diphosphate D-ribose)ADP-D-ribosyltransferase (EC 2.4.2.30), encoded by (TNKS2 and TNKS) or PARP3 or PARP12 or PARP4 or ZC3HAV1 or PARP11 or PARP2 or PARP6 or PARP9 or PARP16 or PARP1 or PARP8 or TIPARP or PARP14 or PARP15 or PARP10.
- H2O + ubiquitin C terminal thiolester -> H+ + thiol + ubiquitin in the cytosol. Ubiquitin-C-terminal-thiolester hydrolase (EC 3.4.19.12), encoded by USP2 or USP28 or USP36 or USP13 or OTUD5 or USP33 or CYLD or USP40 or USP48 or USP14 or USP11 or USP10 or USP31 or USP42 or USP46 or USP5 or USP4 or USP9Y or USP34 or USP35 or USP45 or STAMBP or USP22 or USP9X or USP6 or USP29 or USP26 or USP30 or USP15 or USP37 or USP44 or USP20 or STAMBPL1 or USP8 or USP3 or USP21 or USP12 or USP43 or USP25 or USP16 or USP41P or USP24 or USP1 or USP49 or USP38 or USP47 or USP32 or USP19 or USP18 or USP7 or USP17L2 or USP17L5 or USP17L30 or USP17L26 or USP17L25 or USP17L28 or USP17L29 or USP17L24 or USP17L27 or USP51 or USP17L22 or USP27X.
- [protein]-L-lysine + ATP + ubiquitin -> [protein]-N-ubiquityllysine + AMP + PPi in the cytosol. E2 ubiquitin-conjugating enzyme ([protein]-L-lysine) (EC 2.3.2.23, 2.3.2.27, 6.2.1.45), encoded by (RNF40 and RNF20) or (UBA2 and SAE1) or (RNF2 and RING1) or HECW1 or MYCBP2 or MYLIP or UBE3C or RNF216 or UBR7 or RNF14 or UBR2 or UBA6 or RNF19A or NEDD4L or NEDD4 or RNF126 or RAD18 or HLTF or UBE2D1 or CHFR or MKRN2 or UBE2T or UBE2A or UBE2K or ITCH or UBE2D4 or CNOT4 or RNF13 or HACE1 or HUWE1 or BRAP or MUL1 or RNF31 or HECTD1 or MARCHF2 or CDC34 or CCNB1IP1 or RNF125 or MIB1 or MID1 or MGRN1 or STUB1 or UBE2I or HERC1 or UBE2W or UBR5 or CBLL1 or UBE2R2 or NEURL1 or UBE2S or RNF167 or SMURF2 or UBE2D3 or UBE4A or CBL or RNF8 or RNF130 or UBE3A or CBLB or FANCL or BIRC6 or RNF19B or RNF146 or UBE2B or TRIM32 or RBBP6 or WWP1 or HECTD3 or UBR4 or HERC2 or UBE2M or UBE4B or UBA1 or UBE2D2 or TRAF7 or TRIM5 or UBE2G1 or RNF128 or MKRN1 or RNF138 or MDM2 or MARCHF7 or RNF144B or BARD1 or HECW2 or HERC3 or RNF185 or MARCHF9 or UBE2Q2 or CBLC or COP1 or UBR3 or MARCHF4 or UBA3 or MARCHF1 or MARCHF6 or RNF217 or SHPRH or UHRF2 or LRSAM1 or HERC4 or UBE3B or RNF144A or TRIP12 or TRIM11 or SH3RF1 or SH3RF2 or UBE2L6 or TRIM63 or UBE2Z or UBR1 or AMFR or UBE2J2 or UBE2Q1 or SYVN1 or ZSWIM2 or RNF149 or RNF25 or RCHY1 or RNF123 or RNF180 or HECTD2 or MARCHF8 or RAG1 or RNF187 or RFWD3 or UBE2E3 or UBE2E1 or RNF139 or SH3RF3 or MARCHF10 or MARCHF3 or UBE2C or CBLL2 or UBE2O or RNF152 or UBE2U or UBE2N or MKRN3 or ZNRF2 or RNF182 or PJA1 or SIAH2 or RNF41 or UBA7 or UBE2E2 or TTC3 or MARCHF11 or UBE2F or UBE2G2 or PRKN or UBE2L3 or ZNRF1 or UBE2H or NHLRC1 or RNF133 or SIAH1 or TRIM33 or MIB2 or TOPORS or MARCHF5 or WWP2 or SMURF1 or UBE2J1 or DZIP3 or PJA2 or RNF5 or NEURL1B or UBE2QL1 or RNF103 or RNF115 or UHRF1.
- peptidylproline-(omega=0) <-> peptidylproline-(omega=180) in the cytosol. Peptidylproline cis-trans-isomerase (EC 5.2.1.8), encoded by (PPIE and PPWD1 and PPIL1 and PPIL3) or FKBP4 or FKBP6 or FKBP7 or FKBP1A or FKBP5 or PPIL2 or FKBP3 or PIN4 or FKBP8 or FKBP14 or PPIF or NKTR or FKBP1B or FKBP9 or PIN1 or PPIL4 or FKBP11 or PPIG or FKBP10 or CWC27 or PPIB or PPIC or PPID or PPIH or FKBP2 or PPIA or PPIAL4G or PPIAL4A or PPIAL4C or PPIAL4E.
- CoA + H+ + histone-N6-acetyl-L-lysine <-> acetyl-CoA + histone-L-lysine in the cytosol. Acetyl-CoA:histone acetyltransferase (EC 2.3.1.48), encoded by (CREBBP and NCOA3) or KAT6A or NCOA1 or EP300 or KAT8 or KAT2A or KAT2B or GTF3C4 or HAT1 or CDY2B or CLOCK or KAT7 or KAT6B or CDY1 or CDY1B or KAT5 or CDY2A.
- acetanilide + CoA <-> acetyl-CoA + aniline in the cytosol. Acetyl-CoA:arylamine N-acetyltransferase (EC 2.3.1.5), encoded by NAT2 or NAT1.
- [protein]-L-glutamine + alkylamine -> [protein]-N5-alkylglutamine + NH4+ in the cytosol. Protein-glutamine:amine gamma-glutamyltransferase (EC 2.3.2.13), encoded by TGM1 or TGM5 or F13A1 or TGM3 or F13B or TGM7 or TGM4 or TGM6 or TGM2.
- apppA + H2O -> ADP + AMP + 2 H+ in the cytosol. P1,P3-bis(5'-adenosyl)-triphosphate adenylohydrolase (EC 3.6.1.29), encoded by FHIT.
- H2O + S-palmitoylprotein -> [protein]-L-cysteine + H+ + palmitate in the cytosol. S-palmitoylprotein hydrolase (EC 3.1.2.22), encoded by PPT1 or EGFL8.
- [protein]-L-cysteine + DNA containing 6-O-methylguanine -> [protein]-S-methyl-L-cysteine + DNA containing guanine in the cytosol. DNA-6-O-methylguanine:protein-L-cysteine S-methyltransferase (EC 2.1.1.63), encoded by MGMT. PMID 34982531.
- [protein]-L-isoaspartate-methyl ester + H+ + SAH <-> [protein]-L-isoaspartate + SAM in the cytosol. S-Adenosyl-L-methionine:protein-L-isoaspartate O-methyltransferase (EC 2.1.1.77), encoded by PCMT1.
- 2 ferrocytochrome C + H+ + NADP+ <-> 2 ferricytochrome C + NADPH in the cytosol. NADPH:ferricytochrome oxidoreductase (EC 1.6.2.4), encoded by POR.
- H2O + oxytocin -> glycinamide + H+ + oxytocin 1-8 in the cytosol. prolyl endopeptidase (oxytocin) (EC 3.4.21.26), encoded by PREP.
- ATP + rhodopsin -> ADP + phosphorhodopsin in the cytosol. ATP:rhodopsin phosphotransferase (EC 2.7.11.14), encoded by GRK7 or GRK1.
- 6-methylmercaptopurine + H+ + SAH <-> SAM + thiopurine in the cytosol. S-Adenosyl-L-methionine:thiopurine S-methyltransferase (EC 2.1.1.67), encoded by TPMT.
- ADP + alpha tubulin + H+ + Pi <-> ATP + detyrosinated alpha-tubulin + tyrosine in the cytosol. alpha-tubulin:L-tyrosine ligase (ADP-forming) (EC 6.3.2.25), encoded by TTL or BRPF1.
- 3-phosphopolynucleotide + H2O -> Pi + polynucleotide in the cytosol. Polynucleotide 3'-phosphohydrolase (EC 3.1.3.32), encoded by PNKP.
- 5-phosphopolynucleotide + H2O -> Pi + polynucleotide in the cytosol. 5'-Phosphopolynucleotide 5'-phosphohydrolase (EC 3.1.3.33), encoded by RNGTT.
- (5)ppPur-mRNA + GTP -> G(5)pppR-RNA + PPi in the cytosol. GTP:mRNA guanylyltransferase (EC 2.7.7.50), encoded by RNGTT.
- G(5)pppR-RNA + SAM <-> m7G(5')pppR-RNA + SAH in the cytosol. S-adenosyl-L-methionine:mRNA (guanine-N7-)-methyltransferase (EC 2.1.1.56), encoded by RNMT.
- H+ + m7G(5')pppRm-RNA (mRNA containing a 2'-O-methylpurine cap) + SAH <-> m7G(5')pppR-RNA + SAM in the cytosol. cap methyltransferase (m7G(5')pppRm-RNA (mRNA...) (EC 2.1.1.57), encoded by CMTR1.
- H+ + m7G(5')pppm6Am (mRNA containing an N6,2'-O-dimethyladenosine cap) + SAH <-> m7G(5')pppAm + SAM in the cytosol. S-Adenosyl-L-methionine:mRNA (2'-O-methyladenosine-N6-)-methyltransferase (EC 2.1.1.62), encoded by METTL3.
- CoA + N-tetradecanoylglycylpeptide <-> glycylpeptide + myristoyl-CoA in the cytosol. Tetradecanoyl-CoA:glycylpeptide N-tetradecanoyltransferase (EC 2.3.1.97), encoded by NMT1 or NMT2.
- H2O + NG,NG-dimethyl-L-arginine -> citrulline + dimethylamine in the cytosol. Nomega,Nomega'-dimethyl-L-arginine dimethylamidohydrolase (EC 3.5.3.18), encoded by DDAH1.
- NADPH + O2 + trimethylamine -> H2O + NADP+ + trimethylamine-N-oxide in the cytosol. N,N,N-trimethylamine,NADPH:oxygen oxidoreductase (N-oxide-forming) (EC 1.14.13.8), encoded by FMO3 or FMO1 or FMO4 or FMO2 or FMO5.
- H2O + N-acetyl-O-acetylneuraminate -> acetate + N-acetylneuraminate in the cytosol. N-Acyl-O-acetylneuraminate O-acetylesterase (EC 3.1.1.53), encoded by SIAE.
- guanine + tRNA-queuine <-> queuine + tRNA-guanine in the cytosol. tRNA-guanosine34:queuine tRNA-D-ribosyltransferase (EC 2.4.2.29), encoded by QTRT2 or QTRT1.
- H+ + SAH + tRNA containing N2-methylguanine <-> SAM + tRNA-guanine in the cytosol. S-Adenosyl-L-methionine:tRNA guanine N2-methyltransferase (EC 2.1.1.214, 2.1.1.215, 2.1.1.216), encoded by TRMT11 or TRMT1.
- SAH + tRNA containing N7-methylguanine <-> SAM + tRNA-guanine in the cytosol. S-Adenosyl-L-methionine:tRNA guanine N7-methyltransferase (EC 2.1.1.33), encoded by METTL1.
- H+ + SAH + tRNA containing 5-methylaminomethyl-2-thiouridylate <-> SAM + tRNA containing 5-aminomethyl-2-thiouridine in the cytosol. S-adenosyl-L-methionine:tRNA 5-methylaminomethyl-2-thiouridine methyltransferase (EC 2.8.1.-), encoded by TRMU.
- H2O + N-substituted aminoacyl tRNA -> N-substituted amino acid + tRNA in the cytosol. Aminoacyl-tRNA aminoacylhydrolase (EC 3.1.1.29), encoded by PTRH2 or MRPL58 or PTRH1.
- dimethylallyl-PP + tRNA -> PPi + tRNA containing 6-isopentenyladenosine in the cytosol. delta2-isopentenyl-diphosphate:tRNA isopentenyltransferase (EC 2.5.1.75), encoded by TRIT1.
- tRNA-pseudouridine <-> tRNA-uridine in the cytosol. tRNA-uridine uracilmutase (EC 5.4.99.12), encoded by PUS1.
- arsenite + SAM <-> H+ + methylarsonate + SAH in the cytosol. arsenite methyltransferase (arsenite) (EC 2.1.1.137), encoded by AS3MT.
- [beta-adrenergic-receptor] + ATP + H+ -> ADP + phospho-[beta adrenergic receptor] in the cytosol. ATP:beta-adrenergic-receptor phosphotransferase (EC 2.7.11.15), encoded by GRK3 or GRK2.
- H2O + N-acetylmuramoyl-ala -> alanine + N-acetylmuramate in the cytosol. N-Acetylmuramoyl-Ala amidohydrolase (EC 3.5.1.28), encoded by PGLYRP1 or PGLYRP3 or PGLYRP2 or PGLYRP4.
- H2O + N4-(acetyl-beta-D-glucosaminyl)asparagine -> aspartate + H+ + N-acetyl-beta-D-glucosaminylamine in the cytosol. N4-(beta-N-Acetyl-D-glucosaminyl)-L-asparagine amidohydrolase (EC 3.5.1.26), encoded by AGA.
- 4-N-(n-acetyl-D-glucosaminyl)-protein + H2O -> N-acetyl-beta-D-glucosaminylamine + peptide-L-aspartate in the cytosol. N-linked-glycopeptide-(N-acetyl-beta-D-glucosaminyl)-L-asparagine amidohydrolase (EC 3.5.1.52), encoded by NGLY1.
- AKG + O2 + peptide-L-aspartate -> CO2 + peptide-3-hydroxy-L-aspartate + succinate in the cytosol. Peptide-L-aspartate,2-oxoglutarate:oxygen oxidoreductase (3-hydroxylating) (EC 1.14.11.16), encoded by HIF1AN or ASPH.
- (indol-3-yl)acetamide + H2O -> H+ + indoleacetate + NH3 in the cytosol. Indole-3-acetamide amidohydrolase (EC 3.5.1.4), encoded by FAAH2.
- 3-methyl-2-oxobutanoate-dehydrogenase-phosphate + ADP <-> 3-methyl-2-oxobutanoate-dehydrogenase + ATP + H+ in the cytosol. ATP:[3-methyl-2-oxobutanoate dehydrogenase (lipoamide)] phosphotransferase (EC 2.7.11.4), encoded by BCKDK.
- H2O + sn-glycero-3-phospho-1-inositol -> glycerol + H+ + inositol-1-phosphate in the cytosol. sn-Glycero-3-phospho-1-inositol inositolphosphohydrolase (EC 3.1.4.43), encoded by GDPD2 or ANXA3.
- H2O + sn-glycero-3-phospho-1-inositol -> H+ + inositol + sn-glycerol-3-phosphate in the cytosol. 1-(sn-glycero-3-phospho)-1D-myo-inositol glycerophosphohydrolase (EC 3.1.4.44), encoded by GDE1.
- H+ + NADH + vitamin K <-> NAD+ + reduced vitamin K in the cytosol. NADH:(quinone-acceptor) oxidoreductase (EC 1.6.5.2, 1.10.5.1), encoded by NQO2 or NQO1.
- H+ + L-arginyl-protein + tRNA(arg) <-> [protein] + L-arginyl-tRNA(arg) in the cytosol. L-arginyl-tRNA(Arg):protein arginyltransferase (EC 2.3.2.8), encoded by ATE1.
- L-glutaminyl-peptide -> 5-oxoprolyl-peptide + NH3 in the cytosol. L-Glutaminyl-peptide gamma-gluramyltransferase (cyclizing) (EC 2.3.2.5), encoded by QPCT.
- H2O + oxidized thioredoxin + peptide-L-methionine <-> peptide-L-methionine-(S)-S-oxide + thioredoxin in the cytosol. methionine sulfoxide reductase A (oxidized thioredoxin) (EC 1.8.4.11), encoded by MSRA.
- H2O + O2 + peptidyl-L-lysyl-peptide -> H2O2 + NH4+ + peptidyl-allysyl-peptide in the cytosol. protein-L-lysine:oxygen 6-oxidoreductase (deaminating) (EC 1.4.3.13), encoded by LOX or LOXL2.
- ATP + RNA-3-terminal-phosphate -> AMP + PPi + RNA-terminal-2,3-cyclic-phosphate in the cytosol. RNA-3'-phosphate:RNA ligase (cyclizing, AMP-forming) (EC 6.5.1.4), encoded by RTCA.
- lysosomal-enzyme-D-mannose + UDP-N-acetylglucosamine <-> lysosomal-enzyme-N-acetyl-D-glucosaminyl-phospho-D-mannose + UMP in the cytosol. N-acetylglucosamine-1-phosphate transferase subunits alpha and beta (EC 2.7.8.17), encoded by GNPTAB.
- H+ + peptide-2-[3-carboxy-3-(methylammonio)propyl]-L-histidine + SAH <-> peptide-2-(3-carboxy-3-aminopropyl)-L-histidine + SAM in the cytosol. diphthamide biosynthesis (peptide-2-[3-carboxy-3...) (EC 2.1.1.98), encoded by DPH5.
- 2 [methionine synthase]-cob(II)alamin + NADPH + 2 SAM <-> 2 [methionine synthase]-methylcob(I)alamin + H+ + NADP+ + 2 SAH in the cytosol. 5-methyltetrahydrofolate-homocysteine methyltransferase reductase (EC 1.16.1.8), encoded by MTRR.
- formyl-L-methionyl-peptide + H2O -> formate + H+ + methionyl-peptide in the cytosol. Formyl-L-methionyl peptide amidohydrolase (EC 3.5.1.88), encoded by PDF.
- diphospho-myo-inositol-polyphosphate + H2O -> H+ + myo-inositol-polyphosphate + Pi in the cytosol. diphospho-myo-inositol-polyphosphate diphosphohydrolase (EC 3.6.1.52), encoded by NUDT10 or NUDT4 or NUDT11 or NUDT3.
- 3-(acyloxy)acyl group of bacterial toxin + 2 H2O -> 3-hydroxyacyl group of bacterial toxin + 2 H+ + 2 fatty acid pool in the cytosol. acyloxyacyl hydrolase (EC 3.1.1.77), encoded by AOAH.
- cis-beta-D-glucosyl-2-hydroxycinnamate + H2O -> cis-2-hydroxycinnamate + glucose + H+ in the cytosol. beta-D-Glucosyl-2-coumarinate glucohydrolase (EC 3.2.1.21), encoded by GBA3.
- H2O + lactose-6-phosphate -> lactose + Pi in the extracellular. beta-galactosidase (lactose-6-phosphate) (EC 3.2.1.23), encoded by LCT and GLB1L and GLB1 and TMPPE. PMID 3109378.
- H+ + N-acetyl-L-glutamate-5-phosphate + NADPH -> N-acetyl-L-glutamate 5-semialdehyde + NADP+ + Pi in the mitochondria. N-acetyl-L-glutamate-5-semialdehyde:NADP+ 5-oxidoreductase (phosphrylating) (EC 1.2.1.41), encoded by ALDH18A1.
- 2-phosphoglycolate + H2O -> glycolate + Pi in the cytosol. 2-phosphoglycolate phosphohydrolase (EC 3.1.3.18), encoded by PGP.
- CTP + H+ + N-trimethyl-2-aminoethylphosphonate -> CMP-N-trimethyl-2-aminoethylphosphonate + PPi in the cytosol. CTP:choline-phosphate cytidylyltransferase (EC 2.7.7.15), encoded by PCYT1B or PCYT1A.
- 2-aminoethylphosphonate + CTP + H+ -> CMP-2-aminoethylphosphonate + PPi in the cytosol. CTP:ethanolamine-phosphate cytidylyltransferase (EC 2.7.7.14), encoded by PCYT2.
- H2O + retinyl palmitate -> H+ + palmitate + retinol in the extracellular. retinyl-palmitate palmitohydrolase, encoded by CLPS. PMID 10769148, 8017323.
- N-methylputrescine + O2 -> 1-methylpyrrolinium + H+ + H2O2 + NH3 in the cytosol. primary-amine oxidase (N-methylputrescine) (EC 1.4.3.21, 1.4.3.22), encoded by AOC1 or AOC3 or AOC2.
- H2O + NAD+ + perillyl aldehyde -> 2 H+ + NADH + perillic acid in the cytosol. Aldehyde:NAD+ oxidoreductase (EC 1.2.1.3), encoded by ALDH3A2 or ALDH2 or ALDH1B1 or ALDH9A1 or ALDH7A1.
- H2O + NAD+ + perillyl aldehyde -> 2 H+ + NADH + perillic acid in the mitochondria. Aldehyde:NAD+ oxidoreductase (EC 1.2.1.4, 1.2.1.5), encoded by ALDH2 or ALDH1B1 or ALDH7A1.
- H2O + trans-2-methyl-5-isopropylhexa-2,5-dienoyl-CoA -> 3-hydroxy-2,6-dimethyl-5-methylene-heptanoyl-CoA in the mitochondria. trans-2-Methyl-5-isopropylhexa-2,5-dienoyl-CoA hydro-lyase (EC 4.2.1.18), encoded by AUH.
- H2O + trans-2-methyl-5-isopropylhexa-2,5-dienoyl-CoA -> 3-hydroxy-2,6-dimethyl-5-methylene-heptanoyl-CoA in the peroxisome. trans-2-Methyl-5-isopropylhexa-2,5-dienoyl-CoA hydro-lyase (EC 5.3.3.-, 5.3.3.8), encoded by ECH1 or EHHADH.
- cis-2-methyl-5-isopropylhexa-2,5-dienoyl-CoA + H2O -> 3-hydroxy-2,6-dimethyl-5-methylene-heptanoyl-CoA in the mitochondria. 3-hydroxy-2,6-dimethyl-5-methylene-heptanoyl-CoA hydro-lyase (EC 4.2.1.18), encoded by AUH.
- cis-2-methyl-5-isopropylhexa-2,5-dienoyl-CoA + H2O -> 3-hydroxy-2,6-dimethyl-5-methylene-heptanoyl-CoA in the peroxisome. 3-hydroxy-2,6-dimethyl-5-methylene-heptanoyl-CoA hydro-lyase (EC 4.2.1.17), encoded by ECH1 or EHHADH.
- H2O + P1,P4-bis(5-adenosyl)-tetraphosphate -> AMP + ATP + 2 H+ in the cytosol. P1,P4-bis(5'-adenosyl)-tetraphosphate adenylohydrolase (EC 3.6.1.17), encoded by NUDT2.
- gamma-glutamyl-beta-cyanoalanine + H2O -> glutamate + H+ + L-3-cyanoalanine in the extracellular. (5-glutamyl)-peptide:amino-acid 5-glutamyltransferase (EC 2.3.2.2), encoded by GGT5 or GGT1 or GGTLC2 or GGT7 or GGT6 or GGTLC3. PMID 1968061.
- glutamate + 2 H+ + L-3-cyanoalanine -> CO2 + gamma-glutamyl-3-aminopropiononitrile + H2O in the extracellular. gamma-glutamyl-beta-aminopropiononitrile amidohydrolase (EC 2.3.2.2), encoded by GGT5 or GGT1 or GGTLC2 or GGT7 or GGT6 or GGTLC3. PMID 1968061.
- 4-hydroxy-all-trans-retinyl-acetate + UDP-glucuronate -> H+ + rac-4-hydroxy-4-O-(beta-D-glucuronide)-all-trans-retinyl-acetate + UDP in the cytosol. glucuronosyltransferase (4-hydroxy-all-trans-retinyl-acetate) (EC 2.4.1.17), encoded by UGT2B10 or UGT2A3 or UGT2B28 or UGT3A1 or UGT2B4 or UGT1A6 or UGT3A2 or UGT2B7 or UGT2A1 or UGT2B15 or UGT2B17 or UGT2B11 or UGT1A5 or UGT1A9 or UGT1A1 or UGT1A8 or UGT1A10 or UGT1A3 or UGT1A7 or UGT1A4. PMID 10702251.
- 4-hydroxy-all-trans-retinyl-acetate + UDP-glucuronate -> H+ + rac-4-hydroxy-4-O-(beta-D-glucuronide)-all-trans-retinyl-acetate + UDP in the endoplasmic reticulum. glucuronosyltransferase (4-hydroxy-all-trans-retinyl-acetate) (EC 2.4.1.17), encoded by UGT2B10 or UGT2A3 or UGT2B28 or UGT3A1 or UGT2B4 or UGT1A6 or UGT3A2 or UGT2B7 or UGT2A1 or UGT2B15 or UGT2B17 or UGT2B11 or UGT1A5 or UGT1A9 or UGT1A1 or UGT1A8 or UGT1A10 or UGT1A3 or UGT1A7 or UGT1A4. PMID 10702251.
- 5-methyltetrahydropteroyltri-L-glutamate + selenohomocysteine -> selenomethionine + tetrahydropteroyltri-L-glutamate in the cytosol. 5-methyltetrahydrofolate-homocysteine methyltransferase (EC 2.1.1.13), encoded by MTR.
- ATP + 2 D-alanine -> ADP + H+ + Pi + D-alanyl-D-alanine in the cytosol. Formation of Alanylalanine (EC 6.3.2.4), no gene assigned.
- GTP + L-hydroxylysine <-> GDP + 5-Phosphonooxy-L-lysine in the cytosol. GTP:5-hydroxy-L-lysine O-phosphotransferase (EC 2.7.1.81), encoded by HYKK.
- H2O + 5-Phosphonooxy-L-lysine -> 2-aminoadipate 6-semialdehyde + H+ + NH3 + Pi in the cytosol. (5R)-5-phosphooxy-L-lysine phosphate-lyase (deaminating (EC 4.2.3.134), encoded by PHYKPL.
- 2 GSH + insulin-(SS) -> GSSG + Insulin-(SH)2 in the cytosol. glutathione:insulin oxidoreductase (EC 5.3.4.1), encoded by PDIA5 or PDIA6 or PDIA4 or TMX3 or PDIA3 or P4HB.
- H+ + NADH + 1,4-benzoquinone -> NAD+ + hydroquinone in the nucleus. MAR20009 (EC 1.1.1.328, 1.11.1.1, 1.6.5.2), encoded by ADH4.
- H+ + NADH + 1,4-benzoquinone -> NAD+ + hydroquinone in the cytosol. MAR20010 (EC 1.1.1.328, 1.11.1.1, 1.6.5.2), encoded by ADH4.
- AKG + (S)-3-hydroxybutanoate -> acetoacetate + (R)-2-hydroxyglutarate in the mitochondria. MAR20013 (EC 1.1.99.24), encoded by ADHFE1.
- hydroxymethylglutathione + NADP+ -> formylglutathione + H+ + NADPH in the cytosol. MAR20044 (EC 1.1.1.284), encoded by ADH5.
- H2O + 2-O-acetyl-ADP-D-ribose -> acetate + ADP-ribose + H+ in the nucleus. MAR20099 (EC 3.1.1.106), encoded by MACROD2 or MACROD1 or OARD1.
- H2O + alpha-NAD(+) -> ADP-ribose + H+ + nicotinamide in the nucleus. MAR20100 (EC 3.1.1.106), encoded by MACROD2 or MACROD1 or OARD1.
- H2O + 3-O-acetyl-ADP-D-ribose -> acetate + ADP-ribose + H+ in the nucleus. MAR20101 (EC 3.1.1.106), encoded by MACROD1.
- 2-Trans,6-Trans,10-Trans-Geranylgeranyl Diphosphate + menadiol -> PPi + menaquinol-4 in the cytosol. MAR20102, encoded by UBIAD1.
- 2-Trans,6-Trans,10-Trans-Geranylgeranyl Diphosphate + menadiol -> PPi + menaquinol-4 in the endoplasmic reticulum. MAR20103, encoded by UBIAD1.
- 2-Trans,6-Trans,10-Trans-Geranylgeranyl Diphosphate + menadiol -> PPi + menaquinol-4 in the Golgi apparatus. MAR20104, encoded by UBIAD1.
- 2-Trans,6-Trans,10-Trans-Geranylgeranyl Diphosphate + menadiol -> PPi + menaquinol-4 in the nucleus. MAR20105, encoded by UBIAD1.
- 2 [phosphorylase B] + 4 ATP -> [phosphorylase A] + 4 ADP in the cytosol. ATP:phosphorylase-b phosphotransferase (EC 2.7.11.19), encoded by (PHKA1 and PHKB and PHKG1) or PHKA2 or CALM2 or PHKG2 or CALM3 or CALM1.
- [phosphorylase A] + 4 H2O -> 2 [phosphorylase B] + 4 H+ + 4 Pi in the cytosol. [Phosphorylase a] phosphohydrolase (EC 3.1.3.17), no gene assigned.
- MAM00190c + ATP -> [myosin light chain]-phosphate + ADP in the cytosol. ATP:myosin-light-chain O-phosphotransferase (EC 2.7.11.18), encoded by MYLK or MYLK2 or MYLK3 or MYLK4.
- [myosin light chain]-phosphate + H2O -> MAM00190c + H+ + Pi in the cytosol. [Myosin-light-chain]-phosphate phosphohydrolase (EC 3.1.3.53), no gene assigned.
- [pyruvate dehydrogenase (acetyl transferring)]-phosphate + H2O -> [pyruvate dehydrogenase (acetyl transferring)] + Pi in the cytosol. [Pyruvate dehydrogenase (lipoamide)]-phosphate phosphohydrolase (EC 3.1.3.43), encoded by PDP1 or PDP2.
- [pyruvate dehydrogenase (acetyl transferring)] + ATP -> [pyruvate dehydrogenase (acetyl transferring)]-phosphate + ADP + H+ in the cytosol. ATP:[pyruvate dehydrogenase (lipoamide)] phosphotransferase (EC 2.7.11.2), encoded by PDK4 or PDK2 or PDK3 or PDK1.
- H2O + oxidized dithiothreitol + vitamin K -> dithiothreitol + vitamin K epoxide in the cytosol. Vitamin K:oxidized-dithiothreitol oxidoreductase (EC 1.17.4.4), encoded by VKORC1.
- dithiothreitol + selenocysteine -> alanine + H+ + oxidized dithiothreitol + selenide in the cytosol. selenocysteine lyase (dithiothreitol) (EC 4.4.1.16), encoded by SCLY.

Subsystem: Isolated